Organism: Homo sapiens
Category: Metabolic

Summary:
A triglyceride (TG, triacylglycerol, TAG, or triacylglyceride) is an ester derived from glycerol and three fatty acids. Triglycerides are the main constituents of body fat in humans and other animals, as well as vegetable fat. They are also present in the blood to enable the bidirectional transference of adipose fat and blood glucose from the liver, and are a major component of human skin oils. (Wikipedia) De novo biosynthesis of triglycerides is also known as the phosphatidic acid pathway, and it is mainly associated with the liver and adipose tissue. All membrane-localized enzymes are coloured dark green in the image. First, dihydroxyacetone phosphate (or glycerone phosphate) from glycolysis is used by the cytosolic enzyme glycerol-3-phosphate dehydrogenase [NAD(+)] to synthesize sn-glycerol 3-phosphate. Second, the mitochondrial outer membrane enzyme glycerol-3-phosphate acyltransferase esterifies an acyl-group to the sn-1 position of sn-glycerol 3-phosphate to form 1-acyl-sn-glycerol 3-phosphate (lysophosphatidic acid or LPA). The next three steps are localized to the endoplasmic reticulum membrane. The enzyme 1-acyl-sn-glycerol-3-phosphate acyltransferase converts LPA into phosphatidic acid (1,2-diacyl-sn-glycerol 3-phosphate) by esterifying an acyl-group to the sn-2 position of the glycerol backbone. Next, magnesium-dependent phosphatidate phosphatase catalyzes the conversion of phosphatidic acid into diacylglycerol. Last, the enzyme diacylglycerol O-acyltransferase synthesizes triacylglycerol from diacylglycerol and a fatty acyl-CoA.

Steps:
1. NADH + Dihydroxyacetone phosphate + Hydrogen Ion => NAD + Glycerol 3-phosphate; enzyme: Glycerol-3-phosphate dehydrogenase [NAD(+)], cytoplasmic (GPD1)
2. Heneicosanoyl-CoA + Glycerol 3-phosphate => Coenzyme A + LPA(21:0/0:0); enzyme: Glycerol-3-phosphate acyltransferase 1, mitochondrial (GPAM)
3. LPA(21:0/0:0) + Isoeicosanoyl-CoA => Coenzyme A + PA(21:0/i-20:0); enzyme: 1-acyl-sn-glycerol-3-phosphate acyltransferase alpha (AGPAT1)
4. Water + PA(21:0/i-20:0) => DG(21:0/i-20:0/0:0) + Phosphate; enzyme: Phosphatidate phosphatase LPIN1 (LPIN1)
5. Anteisotridecanoyl-CoA + DG(21:0/i-20:0/0:0) => Coenzyme A + TG(21:0/i-20:0/a-13:0); enzyme: Diacylglycerol O-acyltransferase 1 (DGAT1)

Linked pathways:
Glycolysis via Dihydroxyacetone phosphate

Proteins:
Glycerol-3-phosphate acyltransferase 1, mitochondrial (GPAM, Q9HCL2); Glycerol-3-phosphate dehydrogenase [NAD(+)], cytoplasmic (GPD1, P21695); 1-acyl-sn-glycerol-3-phosphate acyltransferase alpha (AGPAT1, Q99943); Diacylglycerol O-acyltransferase 1 (DGAT1, O75907); Phosphatidate phosphatase LPIN1 (LPIN1, Q14693)

Metabolites:
Anteisotridecanoyl-CoA; Coenzyme A; DG(21:0/i-20:0/0:0); Dihydroxyacetone phosphate; Glycerol 3-phosphate; Heneicosanoyl-CoA; Hydrogen Ion; Isoeicosanoyl-CoA; LPA(21:0/0:0); NAD; NADH; PA(21:0/i-20:0); Phosphate; TG(21:0/i-20:0/a-13:0); Water

References:
PMID 18238778, PMID 21873652, PMID 16214399, PMID 8944226, PMID 24549054, PMID 7772607, PMID 14702039, PMID 17974005

Pathway: De Novo Triacylglycerol Biosynthesis TG(21:0/i-20:0/a-13:0) (SMP0035907, PW036809)